Drug metabolism in Homo sapiens (part 2 of 4)
Subsystem of blankName (saracardoso/Metabolic_Models), a genome-scale metabolic model of Homo sapiens. It holds 572 reactions and 55 genes.

144. formation of 3,5-dihydrodoil simvastatin (MAR12363), EC 1.14.13.-, 1.14.14.1
   H+ + NADPH + O2 + simvastatin lactone form -> NADP+ + 3',5'-dihydrodiol-simvastatin-lactone form  (endoplasmic reticulum)
   Genes: CYP2D6 or CYP3A5 or CYP2C8 or CYP3A4
   Evidence: PMID 9321523 Closed in the default model.

145. 35DSMVitr (MAR12890)
   3',5'-dihydrodiol-simvastatin-lactone form [endoplasmic reticulum] -> 3',5'-dihydrodiol-simvastatin-lactone form [cytosol] Closed in the default model.

146. efflux of 3,5-dihydrodiol-simvastatin-lactone form into bile (MAR12364)
   ATP [cytosol] + H2O [cytosol] + 3',5'-dihydrodiol-simvastatin-lactone form [cytosol] -> ADP [cytosol] + H+ [cytosol] + Pi [cytosol] + 3',5'-dihydrodiol-simvastatin-lactone form [extracellular] Closed in the default model.

147. oxidation of simvastatin to 6-beta-hydroxy simvastatin (MAR12439), EC 1.14.13.-, 1.14.14.1
   H+ + NADPH + O2 + simvastatin lactone form -> H2O + NADP+ + 6'-beta-hydroxy simvastatin lactone  (endoplasmic reticulum)
   Genes: CYP2D6 or CYP3A5 or CYP2C8 or CYP3A4
   Evidence: PMID 9321523, 9804052, 1976071, 1971563, 15998357, 9217719, 16388406 Closed in the default model.

148. acid catalyzed rearrangement of 6-beta-hydroxy-simvastatin to 3-hydroxy simvastatin (MAR12381), EC 1.14.13.-, 1.14.14.1
   6'-beta-hydroxy simvastatin lactone -> 3'-hydroxy-simvastatin-lactone form  (endoplasmic reticulum)
   Genes: CYP2D6 or CYP3A5 or CYP2C8 or CYP3A4
   Evidence: PMID 9321523, 9804052, 1976071, 1971563, 15998357, 9217719, 16388406 Closed in the default model.

149. 3HSMVitr (MAR12899)
   3'-hydroxy-simvastatin-lactone form [endoplasmic reticulum] -> 3'-hydroxy-simvastatin-lactone form [cytosol] Closed in the default model.

150. conversion of 3-hydroxy simvastatin lactone to acid form (MAR12379), EC 3.1.1.2
   H2O + 3'-hydroxy-simvastatin-lactone form -> H+ + 3'-hydroxy-simvastatin-acid form  (cytosol)
   Genes: PON3
   Evidence: PMID 1976071, 9321523 Closed in the default model.

151. efflux of 3-hydroxy-simvastatin-acid form into bile (MAR12380)
   ATP [cytosol] + H2O [cytosol] + 3'-hydroxy-simvastatin-acid form [cytosol] -> ADP [cytosol] + H+ [cytosol] + Pi [cytosol] + 3'-hydroxy-simvastatin-acid form [extracellular] Closed in the default model.

152. 6HSMVitr (MAR12918)
   6'-beta-hydroxy simvastatin lactone [endoplasmic reticulum] -> 6'-beta-hydroxy simvastatin lactone [cytosol] Closed in the default model.

153. conversion of 6-beta-hydroxy simvastatin lactone to acid form (MAR12437), EC 3.1.1.2
   H2O + 6'-beta-hydroxy simvastatin lactone -> H+ + 6'-beta-hydroxy simvastatin acid  (cytosol)
   Genes: PON3
   Evidence: PMID 1976071, 9321523 Closed in the default model.

154. efflux of 6-beta-hydroxy simvastatin acid into bile (MAR12438)
   ATP [cytosol] + H2O [cytosol] + 6'-beta-hydroxy simvastatin acid [cytosol] -> ADP [cytosol] + H+ [cytosol] + Pi [cytosol] + 6'-beta-hydroxy simvastatin acid [extracellular] Closed in the default model.

155. oxidation of simvastatin to 6-exomethylene lactone form (MAR12443), EC 1.14.13.-, 1.14.14.1
   H+ + NADPH + O2 + simvastatin lactone form -> 2 H2O + NADP+ + 6'-exomethylene-simvastatin-lactone form  (endoplasmic reticulum)
   Genes: CYP2D6 or CYP3A5 or CYP2C8 or CYP3A4
   Evidence: PMID 9321523, 9804052, 1976071, 1971563, 15998357, 9217719, 16388406 Closed in the default model.

156. oxidation of 6-exomethylene simvastatin to 6-beta-hydroxy carboxy simvastatin lactone form (MAR12427), EC 1.14.13.-, 1.14.14.1
   NADPH + 2 O2 + 6'-exomethylene-simvastatin-lactone form -> H2O2 + NADP+ + 6'-beta-carboxy-simvastatin-lactone form  (endoplasmic reticulum)
   Genes: CYP2D6 or CYP3A5 or CYP2C8 or CYP3A4
   Evidence: PMID 9321523, 9804052, 1976071, 1971563, 15998357, 9217719, 16388406 Closed in the default model.

157. oxidation of 6-exomethylene simvastatin to 6-beta-hydroxy methyl simvastatin (MAR12436), EC 1.14.13.-, 1.14.14.1
   H+ + H2O + NADPH + O2 + 6'-exomethylene-simvastatin-lactone form -> H2O2 + NADP+ + 6'-beta-hydroxy-methyl-simvastatin-lactone form  (endoplasmic reticulum)
   Genes: CYP2D6 or CYP3A5 or CYP2C8 or CYP3A4
   Evidence: PMID 9321523, 9804052, 1976071, 1971563, 15998357, 9217719, 16388406 Closed in the default model.

158. SMVACIDitr (MAR13020)
   simvastatin dihydroxy acid form [cytosol] -> simvastatin dihydroxy acid form [endoplasmic reticulum] Closed in the default model.

159. glucuronidation of the open acid form of simvastatin (MAR12843), EC 2.4.1.17
   UDP-glucuronate + simvastatin dihydroxy acid form -> UDP + simvastatin-acyl-glucuronide  (endoplasmic reticulum)
   Genes: UGT1A1 or UGT1A3
   Evidence: PMID 11950779 Closed in the default model.

160. beta-glucuronidation of simvastatin-acyl-glucuronide to simvastatin dihydroxy acid form (MAR12839), EC 3.2.1.31
   H2O + simvastatin-acyl-glucuronide -> glucuronate + H+ + simvastatin dihydroxy acid form  (endoplasmic reticulum)
   Genes: GUSB
   Evidence: PMID 11950779 Closed in the default model.

161. spontaneous conversion of glucuronide to lactone form of simvastatin (MAR12842)
   simvastatin-acyl-glucuronide -> glucuronate + simvastatin lactone form  (endoplasmic reticulum)
   Evidence: PMID 11950779 Closed in the default model.

162. isomerization of pravastatin to 3-alpha-iso-pravastatin in hepatocytes (MAR12382)
   pravastatin -> 3-alpha-iso-pravastatin  (cytosol)
   Evidence: PMID 9929499, 1680649, 11192473, 9804052 Closed in the default model.

163. efflux of 3-alpha-iso-pravastatin into bile (MAR12383)
   ATP [cytosol] + H2O [cytosol] + 3-alpha-iso-pravastatin [cytosol] -> ADP [cytosol] + H+ [cytosol] + Pi [cytosol] + 3-alpha-iso-pravastatin [extracellular]
   Genes: ABCC2 or ABCB11 or ABCG2
   Evidence: PMID 16714062, 17177112 Closed in the default model.

164. uptake of 3-alpha-iso-pravastatin by hepatocytes (MAR12385)
   HCO3- [cytosol] + 3-alpha-iso-pravastatin [extracellular] -> HCO3- [extracellular] + 3-alpha-iso-pravastatin [cytosol]
   Genes: SLCO1B1 or SLCO2B1
   Evidence: PMID 17177112 Closed in the default model.

165. 3-alpha-iso-pravastatin exit into portal blood (MAR12384)
   3-alpha-iso-pravastatin [cytosol] -> 3-alpha-iso-pravastatin [extracellular]
   Evidence: PMID 11192473 Closed in the default model.

166. isomerization of pravastatin to 6-epi-pravastatin in hepatocytes (MAR12430)
   pravastatin -> 6-epipravastatin  (cytosol)
   Evidence: PMID 9929499, 1680649, 11192473, 9804052 Closed in the default model.

167. efflux of 6-epipravastatin into bile (MAR12428)
   ATP [cytosol] + H2O [cytosol] + 6-epipravastatin [cytosol] -> ADP [cytosol] + H+ [cytosol] + Pi [cytosol] + 6-epipravastatin [extracellular]
   Genes: ABCC2 or ABCB11 or ABCG2
   Evidence: PMID 16714062, 17177112 Closed in the default model.

168. uptake of 6-epi-pravastatin by hepatocytes (MAR12431)
   HCO3- [cytosol] + 6-epipravastatin [extracellular] -> HCO3- [extracellular] + 6-epipravastatin [cytosol]
   Genes: SLCO1B1 or SLCO2B1
   Evidence: PMID 17177112 Closed in the default model.

169. 6-epi-pravastatin exit into portal blood (MAR12429)
   6-epipravastatin [cytosol] -> 6-epipravastatin [extracellular]
   Evidence: PMID 11192473 Closed in the default model.

170. pravastatin efflux into lumen for excretion into feces (MAR12821)
   ATP [cytosol] + H2O [cytosol] + pravastatin [cytosol] -> ADP [cytosol] + H+ [cytosol] + Pi [cytosol] + pravastatin [extracellular]
   Genes: ABCC2 or ABCG2
   Evidence: PMID 17177112
   Rhea 63909, 63908 Closed in the default model.

171. uptake of pravastatin by enterocytes via proton coupled mechanism (MAR12825)
   H+ [extracellular] + pravastatin [extracellular] -> H+ [cytosol] + pravastatin [cytosol]
   Evidence: PMID 11192473, 1680649, 11192473 Closed in the default model.

172. pravastatin exit into portal blood (MAR12827)
   pravastatin [cytosol] -> pravastatin [extracellular]
   Evidence: PMID 11192473 Closed in the default model.

173. PVSitr (MAR12979)
   pravastatin [cytosol] <-> pravastatin [endoplasmic reticulum]

174. conversion of pravastatin to 3-alpha-5-beta-dihydroxy pravastatin in entercoytes (MAR12360), EC 1.14.13.-
   H+ + 2 NADPH + 2 O2 + pravastatin -> 2 H2O + 2 NADP+ + 3'-alpha,5'beta-dihydroxy-pravastatin / 3'-alpha5'beta6'beta-trihydroxy pravastatin  (endoplasmic reticulum)
   Genes: CYP3A4
   Evidence: PMID 9929499, 1680649, 9804052, 11192473 Closed in the default model.

175. 35DHPVSitr (MAR12889)
   3'-alpha,5'beta-dihydroxy-pravastatin / 3'-alpha5'beta6'beta-trihydroxy pravastatin [endoplasmic reticulum] -> 3'-alpha,5'beta-dihydroxy-pravastatin / 3'-alpha5'beta6'beta-trihydroxy pravastatin [cytosol] Closed in the default model.

176. 3-alpha-5-beta-dihydroxy pravastatin exit into portal blood (MAR12361)
   3'-alpha,5'beta-dihydroxy-pravastatin / 3'-alpha5'beta6'beta-trihydroxy pravastatin [cytosol] -> 3'-alpha,5'beta-dihydroxy-pravastatin / 3'-alpha5'beta6'beta-trihydroxy pravastatin [extracellular]
   Evidence: PMID 11192473 Closed in the default model.

177. uptake of 3-alpha-5-beta-dihydroxy pravastatin by hepatocytes (MAR12362)
   HCO3- [cytosol] + 3'-alpha,5'beta-dihydroxy-pravastatin / 3'-alpha5'beta6'beta-trihydroxy pravastatin [extracellular] -> HCO3- [extracellular] + 3'-alpha,5'beta-dihydroxy-pravastatin / 3'-alpha5'beta6'beta-trihydroxy pravastatin [cytosol]
   Genes: SLCO1B1 or SLCO2B1
   Evidence: PMID 17177112 Closed in the default model.

178. oxidation of pravastatin to 3-hydroxy pravastatin in hepatocytes (MAR12375), EC 1.14.13.-, 1.14.13.30
   H+ + NADPH + O2 + pravastatin -> H2O + NADP+ + 3'-S-hydroxy-pravastatin  (endoplasmic reticulum)
   Genes: CYP3A4 or CYP4F2 or CYP4F3
   Evidence: PMID 9929499, 1680649, 9804052, 11192473 Closed in the default model.

179. 3HPVSitr (MAR12894)
   3'-S-hydroxy-pravastatin [endoplasmic reticulum] -> 3'-S-hydroxy-pravastatin [cytosol] Closed in the default model.

180. efflux of 3-S-hydroxy-pravastatin into bile (MAR12376)
   ATP [cytosol] + H2O [cytosol] + 3'-S-hydroxy-pravastatin [cytosol] -> ADP [cytosol] + H+ [cytosol] + Pi [cytosol] + 3'-S-hydroxy-pravastatin [extracellular]
   Genes: ABCC2 or ABCB11 or ABCG2
   Evidence: PMID 16714062, 17177112 Closed in the default model.

181. 3-hydroxy pravastatin exit into portal blood (MAR12377)
   3'-S-hydroxy-pravastatin [cytosol] -> 3'-S-hydroxy-pravastatin [extracellular]
   Evidence: PMID 11192473 Closed in the default model.

182. 3HPVSCOAhc (MAR12991)
   ATP + CoA + 3'-S-hydroxy-pravastatin -> AMP + PPi + 3'-S-hydroxy-pravastatin-CoA  (cytosol)

183. 3HPVSCOAitm (MAR12895)
   3'-S-hydroxy-pravastatin-CoA [mitochondria] <-> 3'-S-hydroxy-pravastatin-CoA [cytosol]

184. 3HPVSCOAitx (MAR12896)
   3'-S-hydroxy-pravastatin-CoA [cytosol] -> 3'-S-hydroxy-pravastatin-CoA [peroxisome] Closed in the default model.

185. beta oxidation of 3-S-hydroxy-pravastatin-CoA to tetranor-CoA in hepatocytes, peroxisomes (MAR12372), EC 1.3.3.6, 4.2.1.17, 1.1.1.35, 2.3.1.16
   2 CoA + 2 H2O + 2 NAD+ + O2 + 3'-S-hydroxy-pravastatin-CoA -> 2 acetyl-CoA + 2 H+ + 2 H2O2 + 2 NADH + 3'-S-hydroxy-pravastatin-tetranor-CoA  (peroxisome)
   Genes: ACAA1 or EHHADH or HSD17B4 or ACOX1
   Evidence: PMID 1680649 Closed in the default model.

186. 3HPVSTETCOAitx (MAR12898)
   3'-S-hydroxy-pravastatin-tetranor-CoA [peroxisome] -> 3'-S-hydroxy-pravastatin-tetranor-CoA [cytosol] Closed in the default model.

187. oxidation of pravastatin to desacyl pravastatin in hepatocytes (MAR12569), EC 1.14.13.-
   6 H+ + NADPH + 5 SAH + pravastatin -> 2 H2O + NADP+ + 5 SAM + desacyl dehydro-pravastatin  (endoplasmic reticulum)
   Genes: CYP3A4
   Evidence: PMID 9929499, 1680649, 9804052, 11192474

188. DSPVSitr (MAR12946)
   desacyl dehydro-pravastatin [endoplasmic reticulum] <-> desacyl dehydro-pravastatin [cytosol]

189. efflux of desacyl dehydro-pravastatin into bile (MAR12570)
   ATP [cytosol] + H2O [cytosol] + desacyl dehydro-pravastatin [cytosol] -> ADP [cytosol] + H+ [cytosol] + Pi [cytosol] + desacyl dehydro-pravastatin [extracellular]
   Genes: ABCC2 or ABCB11 or ABCG2
   Evidence: PMID 16714062, 17177112 Closed in the default model.

190. exit of desacyl dehydro-pravastatin into hepatic vein (MAR12571)
   desacyl dehydro-pravastatin [cytosol] <-> desacyl dehydro-pravastatin [extracellular]
   Evidence: PMID 1680649, 11192473, 9804052, 16714062, 18563955

191. glucuronidation of pravastatin in hepatocytes (MAR12822)
   UDP-glucuronate + pravastatin -> H+ + UDP + pravastatin glucuronide  (endoplasmic reticulum)
   Evidence: PMID 1680649, 11950779 Closed in the default model.

192. PVSGLUCitr (MAR12980)
   pravastatin glucuronide [endoplasmic reticulum] -> pravastatin glucuronide [cytosol] Closed in the default model.

193. efflux of pravastatin glucuronide into bile (MAR12823)
   ATP [cytosol] + H2O [cytosol] + pravastatin glucuronide [cytosol] -> ADP [cytosol] + H+ [cytosol] + Pi [cytosol] + pravastatin glucuronide [extracellular]
   Genes: ABCC2 or ABCB11 or ABCG2
   Evidence: PMID 16714062, 17177112 Closed in the default model.

194. exit of pravastatin glucuronide into hepatic vein (MAR12824)
   pravastatin glucuronide [cytosol] -> pravastatin glucuronide [extracellular]
   Evidence: PMID 1680649, 11192473, 9804052, 16714062, 18563955 Closed in the default model.

195. formation of triol metabolite of pravastatin in hepatocytes (MAR12869), EC 1.14.13.-
   2 H+ + 2 NADPH + 2 O2 + pravastatin -> H2O2 + 2 NADP+ + triol metabolite of pravastatin  (endoplasmic reticulum)
   Genes: CYP3A4
   Evidence: PMID 9929499, 1680649, 9804052, 11192474 Closed in the default model.

196. oxidation of triol metabolite to 3-keto-5,6,-dihydroxy-pravastatin in hepatocytes (MAR12406), EC 1.14.13.-
   H+ + NADPH + O2 + triol metabolite of pravastatin -> 2 H2O + NADP+ + 3-keto-5,6,-dihydroxy-pravastatin  (endoplasmic reticulum)
   Genes: CYP3A4
   Evidence: PMID 9929499, 1680649, 9804052, 11192474 Closed in the default model.

197. 56DHPVSitr (MAR12908)
   3-keto-5,6,-dihydroxy-pravastatin [endoplasmic reticulum] -> 3-keto-5,6,-dihydroxy-pravastatin [cytosol] Closed in the default model.

198. efflux of 3-keto-5,6,-dihydroxy-pravastatin into bile (MAR12407)
   ATP [cytosol] + H2O [cytosol] + 3-keto-5,6,-dihydroxy-pravastatin [cytosol] -> ADP [cytosol] + H+ [cytosol] + Pi [cytosol] + 3-keto-5,6,-dihydroxy-pravastatin [extracellular]
   Genes: ABCC2 or ABCB11 or ABCG2
   Evidence: PMID 16714062, 17177112 Closed in the default model.

199. exit of 3-keto-5,6,-dihydroxy-pravastatin into hepatic vein (MAR12408)
   3-keto-5,6,-dihydroxy-pravastatin [cytosol] -> 3-keto-5,6,-dihydroxy-pravastatin [extracellular]
   Evidence: PMID 1680649, 11192473, 9804052, 16714062, 18563955 Closed in the default model.

200. TRIPVSitr (MAR13019)
   triol metabolite of pravastatin [endoplasmic reticulum] -> triol metabolite of pravastatin [cytosol] Closed in the default model.

201. efflux of triol metabolite of pravastatin into bile (MAR12870)
   ATP [cytosol] + H2O [cytosol] + triol metabolite of pravastatin [cytosol] -> ADP [cytosol] + H+ [cytosol] + Pi [cytosol] + triol metabolite of pravastatin [extracellular]
   Genes: ABCC2 or ABCB11 or ABCG2
   Evidence: PMID 16714062, 17177112 Closed in the default model.

202. exit of triol metabolite of pravastatin into hepatic vein (MAR12871)
   triol metabolite of pravastatin [cytosol] -> triol metabolite of pravastatin [extracellular]
   Evidence: PMID 1680649, 11192473, 9804052, 16714062, 18563955 Closed in the default model.

203. conversion of lactone to acid form of atorvastatin in hepatocytes (MAR12511), EC 3.1.1.2
   H2O + atorvastatin-lactone -> H+ + atorvastatin-acid  (cytosol)
   Genes: PON3
   Evidence: PMID 11038166, 14531725, 11950779 Closed in the default model.

204. uptake of atorvastatin by enterocytes by MCT1 (MAR12509)
   H+ [extracellular] + atorvastatin-acid [extracellular] <-> H+ [cytosol] + atorvastatin-acid [cytosol]
   Genes: SLC16A1
   Evidence: PMID 10751037, 14695265, 9639576

205. efflux of atorvastatin acid by P-gp from the enterocytes into lumen (MAR12514), EC 3.6.3.44
   ATP [cytosol] + H2O [cytosol] + atorvastatin-acid [cytosol] -> ADP [cytosol] + H+ [cytosol] + Pi [cytosol] + atorvastatin-acid [extracellular]
   Genes: ABCB1
   Evidence: PMID 10751037, 15616150

206. uptake of atorvastatin by enterocytes (MAR12510)
   HCO3- [cytosol] + atorvastatin-acid [extracellular] -> HCO3- [extracellular] + atorvastatin-acid [cytosol]
   Genes: SLCO2B1 Closed in the default model.

207. lactonization of atorvastatin in hepatocytes (MAR12520)
   ATP + atorvastatin-acid -> AMP + PPi + atorvastatin-lactone  (cytosol)
   Evidence: PMID 11038166, 14531725, 11950779 Closed in the default model.

208. efflux of atorvastatin lactone by P-gp from the enterocytes into lumen (MAR12523), EC 3.6.3.44
   ATP [cytosol] + H2O [cytosol] + atorvastatin-lactone [cytosol] -> ADP [cytosol] + H+ [cytosol] + Pi [cytosol] + atorvastatin-lactone [extracellular]
   Genes: ABCB1
   Evidence: PMID 15616150

209. passive diffusion of atorvastatin lactone into hepatocytes (MAR12522)
   atorvastatin-lactone [extracellular] -> atorvastatin-lactone [cytosol]
   Evidence: PMID 21710988, 14531725 Closed in the default model.

210. ATVLACitr (MAR13010)
   atorvastatin-lactone [cytosol] <-> atorvastatin-lactone [endoplasmic reticulum]

211. oxidation of atorvastatin lactone to 2-hydroxy-atorvastatin-lactone in hepatocytes (MAR12349), EC 1.14.13.-, 1.14.14.1
   H+ + NADPH + O2 + atorvastatin-lactone -> H2O + NADP+ + 2-hydroxy-atorvastatin-lactone / ortho-hydroxy-atorvastatin lactone  (endoplasmic reticulum)
   Genes: CYP3A5 or CYP3A4
   Evidence: PMID 14531725, 9804052, 12036392, 15998357, 16388406, 18720283

212. glucuronidation of 2-hydroxy-atorvastatin-lactone in hepatocytes (MAR12347), EC 2.4.1.17
   UDP-glucuronate + 2-hydroxy-atorvastatin-lactone / ortho-hydroxy-atorvastatin lactone -> H+ + UDP + 2-hydroxy-atorvastatin-lactone-glucuronide  (endoplasmic reticulum)
   Genes: UGT1A3 or UGT1A4
   Evidence: PMID 17470524, 16258024

213. 2HATVLACGLUCitr (MAR12885)
   2-hydroxy-atorvastatin-lactone-glucuronide [endoplasmic reticulum] <-> 2-hydroxy-atorvastatin-lactone-glucuronide [cytosol]

214. efflux of 2-hydroxy-atorvastatin-lactone-glucuronide into bile (MAR12348)
   ATP [cytosol] + H2O [cytosol] + 2-hydroxy-atorvastatin-lactone-glucuronide [cytosol] -> ADP [cytosol] + H+ [cytosol] + Pi [cytosol] + 2-hydroxy-atorvastatin-lactone-glucuronide [extracellular]
   Genes: ABCC2 or ABCB1
   Evidence: PMID 17470524, 16258024

215. oxidation of atorvastatin lactone to 4-hydroxy-atorvastatin-lactone in hepatocytes (MAR12397), EC 1.14.13.-, 1.14.14.1
   H+ + NADPH + O2 + atorvastatin-lactone -> H2O + NADP+ + 4-hydroxy-atorvastatin-lactone / para-hydroxy-atorvastatin lactone  (endoplasmic reticulum)
   Genes: CYP3A5 or CYP3A4
   Evidence: PMID 14531725, 9804052, 12036392, 15998357, 16388406, 18720283 Closed in the default model.

216. 4HATVLACitr (MAR12905)
   4-hydroxy-atorvastatin-lactone / para-hydroxy-atorvastatin lactone [endoplasmic reticulum] -> 4-hydroxy-atorvastatin-lactone / para-hydroxy-atorvastatin lactone [cytosol] Closed in the default model.

217. conversion of 4-hydroxy-atorvastatin-lactone to its acid form in hepatocytes (MAR12393), EC 3.1.1.2
   H2O + 4-hydroxy-atorvastatin-lactone / para-hydroxy-atorvastatin lactone -> H+ + 4-hydroxy-atorvastatin-acid / para-hydroxy-atorvastatin acid  (cytosol)
   Genes: PON3
   Evidence: PMID 11038166, 14531725, 11950779 Closed in the default model.

218. efflux of 4-hydroxy-atorvastatin-acid into bile (MAR12394)
   ATP [cytosol] + H2O [cytosol] + 4-hydroxy-atorvastatin-acid / para-hydroxy-atorvastatin acid [cytosol] -> ADP [cytosol] + H+ [cytosol] + Pi [cytosol] + 4-hydroxy-atorvastatin-acid / para-hydroxy-atorvastatin acid [extracellular]
   Genes: ABCC2 or ABCB1
   Evidence: PMID 17470524, 16258024

219. efflux of 4-hydroxy-atorvastatin-acid into portal blood (MAR12395)
   4-hydroxy-atorvastatin-acid / para-hydroxy-atorvastatin acid [cytosol] -> 4-hydroxy-atorvastatin-acid / para-hydroxy-atorvastatin acid [extracellular]
   Evidence: PMID 14531725, 9804052, 12036392, 18720283 Closed in the default model.

220. conversion of 4-hydroxy-atorvastatin-lactone to its acid form in hepatocytes (MAR12398)
   ATP + 4-hydroxy-atorvastatin-acid / para-hydroxy-atorvastatin acid -> AMP + PPi + 4-hydroxy-atorvastatin-lactone / para-hydroxy-atorvastatin lactone  (cytosol)
   Evidence: PMID 11038166, 14531725, 11950779 Closed in the default model.

221. efflux of 4-hydroxy-atorvastatin-lactone into bile (MAR12399)
   ATP [cytosol] + H2O [cytosol] + 4-hydroxy-atorvastatin-lactone / para-hydroxy-atorvastatin lactone [cytosol] -> ADP [cytosol] + H+ [cytosol] + Pi [cytosol] + 4-hydroxy-atorvastatin-lactone / para-hydroxy-atorvastatin lactone [extracellular]
   Genes: ABCC2 or ABCB1
   Evidence: PMID 17470524, 16258024

222. efflux of 4-hydroxy-atorvastatin-lactone into portal blood (MAR12400)
   4-hydroxy-atorvastatin-lactone / para-hydroxy-atorvastatin lactone [cytosol] -> 4-hydroxy-atorvastatin-lactone / para-hydroxy-atorvastatin lactone [extracellular]
   Evidence: PMID 14531725, 9804052, 12036392, 18720283 Closed in the default model.

223. glucuronidation of atorvastatin lactone to atorvastain lactone ether glucuronide (G3) in hepatocytes (MAR12517), EC 2.4.1.17
   UDP-glucuronate + atorvastatin-lactone -> H+ + UDP + atorvastatin-lactone-ether-glucuronide / G3  (endoplasmic reticulum)
   Genes: UGT2B7 or UGT1A1 or UGT1A8 or UGT1A3 or UGT1A4
   Evidence: PMID 17470524 Closed in the default model.

224. spontaneous conversion of atorvastain lactone ether glucuronide (G3) to atorvastatin-lactone in hepatocytes (MAR12521)
   H2O + atorvastatin-lactone-ether-glucuronide / G3 -> glucuronate + atorvastatin-lactone  (endoplasmic reticulum)
   Evidence: PMID 17470524 Closed in the default model.

225. ATVACIDitr (MAR13009)
   atorvastatin-acid [cytosol] -> atorvastatin-acid [endoplasmic reticulum] Closed in the default model.

226. oxidation of atorvastatin acid to 2-hydroxy-atorvastatin-acid in hepatocytes (MAR12342), EC 1.14.13.-, 1.14.14.1
   H+ + NADPH + O2 + atorvastatin-acid -> H2O + NADP+ + 2-hydroxy-atorvastatin-acid / ortho-hydroxy-atorvastatin acid  (endoplasmic reticulum)
   Genes: CYP3A5 or CYP2C8 or CYP3A4
   Evidence: PMID 14531725, 9804052, 12036392, 15998357, 16388406, 18720283 Closed in the default model.

227. glucuronidation of 2-hydroxy-atorvastatin-acid in hepatocytes (MAR12340), EC 2.4.1.17
   UDP-glucuronate + 2-hydroxy-atorvastatin-acid / ortho-hydroxy-atorvastatin acid -> UDP + 2-hydroxy-atorvastatin-acyl-glucuronide  (endoplasmic reticulum)
   Genes: UGT1A3 or UGT1A4
   Evidence: PMID 17470524, 16258024

228. 2HATVACIDGLUCitr (MAR12884)
   2-hydroxy-atorvastatin-acyl-glucuronide [endoplasmic reticulum] <-> 2-hydroxy-atorvastatin-acyl-glucuronide [cytosol]

229. efflux of 2-hydroxy-atorvastatin-acyl-glucuronide into bile (MAR12341)
   ATP [cytosol] + H2O [cytosol] + 2-hydroxy-atorvastatin-acyl-glucuronide [cytosol] -> ADP [cytosol] + H+ [cytosol] + Pi [cytosol] + 2-hydroxy-atorvastatin-acyl-glucuronide [extracellular]
   Genes: ABCC2 or ABCB1
   Evidence: PMID 17470524, 16258024

230. 2HATVACIDitr (MAR13026)
   2-hydroxy-atorvastatin-acid / ortho-hydroxy-atorvastatin acid [endoplasmic reticulum] <-> 2-hydroxy-atorvastatin-acid / ortho-hydroxy-atorvastatin acid [cytosol]

231. conversion of 2-hydroxy-atorvastatin-acid to its lactone form in hepatocytes (MAR12339)
   ATP + 2-hydroxy-atorvastatin-acid / ortho-hydroxy-atorvastatin acid -> AMP + PPi + 2-hydroxy-atorvastatin-lactone / ortho-hydroxy-atorvastatin lactone  (cytosol)
   Evidence: PMID 11038166, 14531725, 11950779 Closed in the default model.

232. conversion of 2-hydroxy-atorvastatin-lactone to its acid form in hepatocytes (MAR12343), EC 3.1.1.2
   H2O + 2-hydroxy-atorvastatin-lactone / ortho-hydroxy-atorvastatin lactone -> H+ + 2-hydroxy-atorvastatin-acid / ortho-hydroxy-atorvastatin acid  (cytosol)
   Genes: PON3
   Evidence: PMID 11038166, 14531725, 11950779 Closed in the default model.

233. efflux of 2-hydroxy-atorvastatin-acid into bile (MAR12344)
   ATP [cytosol] + H2O [cytosol] + 2-hydroxy-atorvastatin-acid / ortho-hydroxy-atorvastatin acid [cytosol] -> ADP [cytosol] + H+ [cytosol] + Pi [cytosol] + 2-hydroxy-atorvastatin-acid / ortho-hydroxy-atorvastatin acid [extracellular]
   Genes: ABCC2 or ABCB1
   Evidence: PMID 17470524, 16258024

234. efflux of 2-hydroxy-atorvastatin-acid into portal blood (MAR12345)
   2-hydroxy-atorvastatin-acid / ortho-hydroxy-atorvastatin acid [cytosol] -> 2-hydroxy-atorvastatin-acid / ortho-hydroxy-atorvastatin acid [extracellular]
   Evidence: PMID 14531725, 9804052, 12036392, 18720283 Closed in the default model.

235. efflux of 2-hydroxy-atorvastatin-lactone into bile (MAR12350)
   ATP [cytosol] + H2O [cytosol] + 2-hydroxy-atorvastatin-lactone / ortho-hydroxy-atorvastatin lactone [cytosol] -> ADP [cytosol] + H+ [cytosol] + Pi [cytosol] + 2-hydroxy-atorvastatin-lactone / ortho-hydroxy-atorvastatin lactone [extracellular]
   Genes: ABCC2 or ABCB1
   Evidence: PMID 17470524, 16258024

236. efflux of 2-hydroxy-atorvastatin-lactone into portal blood (MAR12351)
   2-hydroxy-atorvastatin-lactone / ortho-hydroxy-atorvastatin lactone [cytosol] -> 2-hydroxy-atorvastatin-lactone / ortho-hydroxy-atorvastatin lactone [extracellular]
   Evidence: PMID 14531725, 9804052, 12036392, 18720283 Closed in the default model.

237. oxidation of atorvastatin acid to 4-hydroxy-atorvastatin-acid in hepatocytes (MAR12392), EC 1.14.13.-, 1.14.14.1
   H+ + NADPH + O2 + atorvastatin-acid -> H2O + NADP+ + 4-hydroxy-atorvastatin-acid / para-hydroxy-atorvastatin acid  (endoplasmic reticulum)
   Genes: CYP3A5 or CYP2C8 or CYP3A4
   Evidence: PMID 14531725, 9804052, 12036392, 15998357, 16388406, 18720283 Closed in the default model.

238. 4HATVACIDitr (MAR12904)
   4-hydroxy-atorvastatin-acid / para-hydroxy-atorvastatin acid [endoplasmic reticulum] -> 4-hydroxy-atorvastatin-acid / para-hydroxy-atorvastatin acid [cytosol] Closed in the default model.

239. glucuronidation of atorvastatin to atorvastatin acyl glucuronide (G2) in hepatocytes (MAR12515), EC 2.4.1.17
   UDP-glucuronate + atorvastatin-acid -> UDP + atorvastatin-acyl-glucuronide / G2  (endoplasmic reticulum)
   Genes: UGT2B7 or UGT1A1 or UGT1A8 or UGT1A3 or UGT1A4
   Evidence: PMID 17470524 Closed in the default model.

240. spontaneous conversion of glucuronide (G2) to lactone form of atorvastatin (MAR12519)
   atorvastatin-acyl-glucuronide / G2 -> glucuronate + atorvastatin-lactone  (endoplasmic reticulum)
   Evidence: PMID 17470524 Closed in the default model.

241. glucuronidation of atorvastatin to atorvastatin ether glucuronide (G1) in hepatocytes (MAR12516), EC 2.4.1.17
   2 UDP-glucuronate + atorvastatin-acid -> 2 H+ + 2 UDP + atorvastatin-ether-glucuronide -G1  (endoplasmic reticulum)
   Genes: UGT1A9 or UGT1A3 or UGT1A4
   Evidence: PMID 17470524 Closed in the default model.

242. spontaneous conversion of atorvastatin ether glucuronide (G1) to atorvastatin-acid (MAR12512)
   2 H2O + atorvastatin-ether-glucuronide -G1 -> 2 glucuronate + atorvastatin-acid  (endoplasmic reticulum)
   Evidence: PMID 17470524 Closed in the default model.

243. passive diffusion of atorvastatin into enterocytes (MAR12513)
   atorvastatin-acid [extracellular] -> atorvastatin-acid [cytosol]
   Evidence: PMID 21710988, 14531725 Closed in the default model.

244. exit of rosuvastatin into hepatic vein (MAR12834)
   rosuvastatin [cytosol] -> rosuvastatin [extracellular]
   Evidence: PMID 11256847, 14693307 Closed in the default model.

245. RSVitr (MAR13018)
   rosuvastatin [cytosol] -> rosuvastatin [endoplasmic reticulum] Closed in the default model.

246. demethylation of rosuvastatin in hepatocytes (MAR12792), EC 1.14.13.-
   H+ + NADPH + O2 + 2 SAH + rosuvastatin -> H2O2 + NADP+ + 2 SAM + N-desmethyl-rosuvastatin  (endoplasmic reticulum)
   Genes: CYP2C9 or CYP2C19
   Evidence: PMID 14693307, 11256847, 22108655 Closed in the default model.

247. glucuronidation of rosuvastatin in hepatocytes (MAR12829)
   2 UDP-glucuronate + rosuvastatin -> 2 UDP + rosuvastatin-glucuronide  (endoplasmic reticulum)
   Evidence: PMID 14693307, 11256847, 22108655 Closed in the default model.

248. spontaneous conversion to rosuvastatin-5S-lactone in hepatocytes (MAR12830)
   rosuvastatin-glucuronide -> 2 glucuronate + rosuvastatin-5S-lactone  (endoplasmic reticulum)
   Evidence: PMID 14693307, 11256847, 22108655, 11950779, 15801541 Closed in the default model.

249. beta-glucuronidase of rosuvastatin-glucuronide in hepatocytes (MAR12833)
   2 H2O + rosuvastatin-glucuronide -> 2 glucuronate + 2 H+ + rosuvastatin  (endoplasmic reticulum)
   Evidence: PMID 14693307, 11256847, 22108655, 11950779, 15801541 Closed in the default model.

250. efflux of thiomethyl-sulphoxide-acetaminophen-glucuronide into hepatic vein (MAR12872)
   ATP [cytosol] + H2O [cytosol] + thiomethyl-sulphoxide-acetaminophen-glucuronide [cytosol] -> ADP [cytosol] + H+ [cytosol] + Pi [cytosol] + thiomethyl-sulphoxide-acetaminophen-glucuronide [extracellular]
   Evidence: PMID 1026559, 11215692 Closed in the default model.

251. 3ISPVSitr (MAR12900)
   3-alpha-iso-pravastatin [endoplasmic reticulum] -> 3-alpha-iso-pravastatin [cytosol] Closed in the default model.

252. 3OHACMPitr (MAR12902)
   3-hydroxy-acetaminophen [cytosol] -> 3-hydroxy-acetaminophen [endoplasmic reticulum] Closed in the default model.

253. 5OHFVSGLUitr (MAR12911)
   5-hydroxy-fluvastatin-glucuronide [cytosol] -> 5-hydroxy-fluvastatin-glucuronide [endoplasmic reticulum] Closed in the default model.

254. 6CSMVitr (MAR12914)
   6'-beta-carboxy-simvastatin-lactone form [cytosol] -> 6'-beta-carboxy-simvastatin-lactone form [endoplasmic reticulum] Closed in the default model.

255. 6HMSMVitr (MAR12917)
   6'-beta-hydroxy-methyl-simvastatin-lactone form [cytosol] -> 6'-beta-hydroxy-methyl-simvastatin-lactone form [endoplasmic reticulum] Closed in the default model.

256. 6OHFVSitr (MAR12921)
   6-hydroxy-fluvastatin [cytosol] -> 6-hydroxy-fluvastatin [endoplasmic reticulum] Closed in the default model.

257. 6OHFVSGLUitr (MAR12922)
   6-hydroxy-fluvastatin-glucuronide [cytosol] -> 6-hydroxy-fluvastatin-glucuronide [endoplasmic reticulum] Closed in the default model.

258. AM1ACCSitr (MAR12929)
   AM1Ac (cyclosporine) [cytosol] -> AM1Ac (cyclosporine) [endoplasmic reticulum] Closed in the default model.

259. AM1CGLCitr (MAR12933)
   AM1c-glucuronide (cyclosporine) [cytosol] -> AM1c-glucuronide (cyclosporine) [endoplasmic reticulum] Closed in the default model.

260. CARIBUPGLU_Sitr (MAR12937)
   S-carboxy ibuprofen glucuronide [cytosol] -> S-carboxy ibuprofen glucuronide [endoplasmic reticulum] Closed in the default model.

261. CRVSM31itr (MAR12942)
   cerivastatin-M31 [cytosol] -> cerivastatin-M31 [endoplasmic reticulum] Closed in the default model.

262. DEOXFVSitx (MAR12944)
   deoxy-fluvastatin-dinor [cytosol] -> deoxy-fluvastatin-dinor [peroxisome] Closed in the default model.

263. DESFVSitr (MAR12945)
   N-desisopropyl-fluvastatin [cytosol] -> N-desisopropyl-fluvastatin [endoplasmic reticulum] Closed in the default model.

264. EPOXTACitr (MAR12947)
   31-O-Desmethyl,19-Hydroxy,37, 39-Epoxy-tacrolimus [cytosol] -> 31-O-Desmethyl,19-Hydroxy,37, 39-Epoxy-tacrolimus [endoplasmic reticulum] Closed in the default model.

265. FVSTETitr (MAR12950)
   des-isopropyl-dihydro-fluvastatin-tetranor [cytosol] -> des-isopropyl-dihydro-fluvastatin-tetranor [endoplasmic reticulum] Closed in the default model.

266. glucuronidation of des-isopropyl-dihydro-fluvastatin-tetranor (MAR12721)
   UDP-glucuronate + des-isopropyl-dihydro-fluvastatin-tetranor -> H+ + UDP + des-isopropyl-dihydro-fluvastatin-tetranor-glucuronide  (endoplasmic reticulum)
   Evidence: PMID 8104114 Closed in the default model.

267. FVSTETGLUitr (MAR12951)
   des-isopropyl-dihydro-fluvastatin-tetranor-glucuronide [cytosol] -> des-isopropyl-dihydro-fluvastatin-tetranor-glucuronide [endoplasmic reticulum] Closed in the default model.

268. GLC3MEACPitr (MAR12952)
   glucuronide-conjugate of 3-methoxy-acetaminophen [cytosol] -> glucuronide-conjugate of 3-methoxy-acetaminophen [endoplasmic reticulum] Closed in the default model.

269. GTACMPitr (MAR12954)
   glucuronide-thiomethyl-acetaminophen conjugate [cytosol] -> glucuronide-thiomethyl-acetaminophen conjugate [endoplasmic reticulum] Closed in the default model.

270. LSTN1GLUCitr (MAR12958)
   Losartan-N1-glucuronide [cytosol] -> Losartan-N1-glucuronide [endoplasmic reticulum] Closed in the default model.

271. LSTNM1itr (MAR12960)
   Losartan-M1 [cytosol] -> Losartan-M1 [endoplasmic reticulum] Closed in the default model.

272. LSTNM2itr (MAR12961)
   Losartan-M2 [cytosol] -> Losartan-M2 [endoplasmic reticulum] Closed in the default model.

273. LSTNM4itr (MAR12962)
   Losartan-M4 (glucuronide derivative) [cytosol] -> Losartan-M4 (glucuronide derivative) [endoplasmic reticulum] Closed in the default model.

274. LSTNM5itr (MAR12963)
   Losartan-M5 [cytosol] -> Losartan-M5 [endoplasmic reticulum] Closed in the default model.

275. NDERSVitr (MAR12970)
   N-desmethyl-rosuvastatin [cytosol] -> N-desmethyl-rosuvastatin [endoplasmic reticulum] Closed in the default model.

276. PTVSTM3itr (MAR12978)
   pitavastatin-M3 [cytosol] -> pitavastatin-M3 [endoplasmic reticulum] Closed in the default model.

277. RSVLACitr (MAR12981)
   rosuvastatin-5S-lactone [cytosol] -> rosuvastatin-5S-lactone [endoplasmic reticulum] Closed in the default model.

278. TMDM3itr (MAR12988)
   Torasemide-M3 [cytosol] -> Torasemide-M3 [endoplasmic reticulum] Closed in the default model.

279. TMDM5itr (MAR12989)
   Torasemide-M5 [cytosol] -> Torasemide-M5 [endoplasmic reticulum] Closed in the default model.

280. TSACMGLUCitr (MAR12990)
   thiomethyl-sulphoxide-acetaminophen-glucuronide [cytosol] -> thiomethyl-sulphoxide-acetaminophen-glucuronide [endoplasmic reticulum] Closed in the default model.